# Cardiolipin Biosynthesis CL(18:4(6Z,9Z,12Z,15Z)/22:6(4Z,7Z,10Z,13Z,16Z,19Z)/22:6(4Z,7Z,10Z,13Z,16Z,19Z)/16:1(9Z)) (SMP0343207)

Organism: Mus musculus
Category: Metabolite Pathway / Metabolic

## Summary
Cardiolipin (CL) is an important component of the inner mitochondrial membrane where it constitutes about 20% of the total lipid composition. It is essential for the optimal function of numerous enzymes that are involved in mitochondrial energy metabolism (Wikipedia). Cardiolipin biosynthesis occurs mainly in the mitochondria, but there also exists an alternative synthesis route for CDP-diacylglycerol that takes place in the endoplasmic reticulum. This second route may supplement this pathway. All membrane-localized enzymes are coloured dark green in the image. First, dihydroxyacetone phosphate (or glycerone phosphate) from glycolysis is used by the cytosolic enzyme glycerol-3-phosphate dehydrogenase [NAD(+)] to synthesize sn-glycerol 3-phosphate. Second, the mitochondrial outer membrane enzyme glycerol-3-phosphate acyltransferase esterifies an acyl-group to the sn-1 position of sn-glycerol 3-phosphate to form 1-acyl-sn-glycerol 3-phosphate (lysophosphatidic acid or LPA). Third, the enzyme 1-acyl-sn-glycerol-3-phosphate acyltransferase converts LPA into phosphatidic acid (PA or 1,2-diacyl-sn-glycerol 3-phosphate) by esterifying an acyl-group to the sn-2 position of the glycerol backbone. PA is then transferred to the inner mitochondrial membrane to continue cardiolipin synthesis. Fourth, magnesium-dependent phosphatidate cytidylyltransferase catalyzes the conversion of PA into CDP-diacylglycerol. Fifth, CDP-diacylglycerol--glycerol-3-phosphate 3-phosphatidyltransferase synthesizes phosphatidylglycerophosphate (PGP). Sixth, phosphatidylglycerophosphatase and protein-tyrosine phosphatase dephosphorylates PGP to form phosphatidylglycerol (PG). Last, cardiolipin synthase catalyzes the synthesis of cardiolipin by transferring a phosphatidyl group from a second CDP-diacylglycerol to PG. It requires a divalent metal cation cofactor.

## References
PMID 3027100, PMID 3755721, PMID 3015943, PMID 1721057, PMID 16682971, PMID 16141072